AGORA2 Escherichia coli O104 H4 str GOS1: Bile acid metabolism
Organism: Escherichia coli O104 H4 str GOS1
6 reactions and 2 genes.

reaction | equation | compartment | EC | gene rule | PMID
7AHSDH: 7-alpha-hydroxysteroid dehydrogenase | Cholate + NAD+ ⇌ 3alpha,12alpha-Dihydroxy-7-oxo-5beta-cholanate + H+ + NADH | cytosol | - | - | -
7AHSDHepp: 7-alpha hydroxysteroid dehydrogenase, NAD+ dependent, cholate specific, periplasmatic | Cholate [periplasm] + NAD+ [cytosol] ⇌ 3alpha,12alpha-Dihydroxy-7-oxo-5beta-cholanate [periplasm] + H+ [cytosol] + NADH [cytosol] | several | - | - | -
CDCA7aHSDHepp: 7-alpha hydroxysteroid dehydrogenase, NAD+ dependent, chenodeoxycholate specific, periplasmatic | chenodeoxycholate [periplasm] + NAD+ [cytosol] ⇌ 7-Dehydrochenodeoxycholate [periplasm] + H+ [cytosol] + NADH [cytosol] | several | - | - | -
GDCABSHepp: Glycodeoxycholate hydrolysis by bile salt hydrolase (EC 3.5.1.24), periplasmatic | Glycodeoxycholic Acid + H2O → deoxycholic acid + Glycine + H+ | periplasm | - | - | -
HC01459OR: rxn03289 | 3alpha,7alpha,12alpha,24-Tetrahydroxy-5beta-cholestanoyl-CoA + NAD+ ⇌ 3alpha,7alpha,12alpha-trihydroxy-24-oxo-5beta-cholestan-26-oyl-CoA(4-) + H+ + NADH | cytosol | - | IQ3_RS0100405 or IQ3_RS0101005 | -
TDCABSHepp: Taurodeoxycholate hydrolysis by bile salt hydrolase (EC 3.5.1.24), periplasmatic | H2O + Taurodeoxycholic acid → deoxycholic acid + Taurine | periplasm | - | - | -

Genes: IQ3_RS0100405, IQ3_RS0101005